Lactobacillus sp. UMNPBX12 (Tjmoutinho/Lactobacillus): Streptomycin biosynthesis
Organism: Lactobacillus sp. UMNPBX12
5 reactions and 7 genes.
The model file names no subsystems; reactions are grouped by the subsystem or pathway that their identifiers have in BiGG, VMH, KEGG or MetaCyc, so a group may be only a fragment of its pathway.

1. dTTP:alpha-D-glucose-1-phosphate thymidylyltransferase, EC 2.7.7.24
   Glucose-1-phosphate + TTP <=> PPi + dTDPglucose  (cytosol)
   Genes: 2042035_._3_._peg_._2046 or 2042035_._3_._peg_._2047

2. dTDPglucose 4,6-hydro-lyase, EC 4.2.1.46
   dTDPglucose => H2O + dTDP-4-oxo-6-deoxy-D-glucose  (cytosol)
   Genes: 2042035_._3_._peg_._2048

3. dTDP-4-dehydro-6-deoxy-D-glucose 3,5-epimerase, EC 5.1.3.13
   dTDP-4-oxo-6-deoxy-D-glucose <=> dTDP-4-oxo-L-rhamnose  (cytosol)
   Genes: 2042035_._3_._peg_._2045

4. dTDP-6-deoxy-L-mannose:NADP+ 4-oxidoreductase, EC 1.1.1.133
   NADP + dTDP-rhamnose <=> NADPH + H+ + dTDP-4-oxo-L-rhamnose  (cytosol)
   Genes: 2042035_._3_._peg_._2044 or 2042035_._3_._peg_._2044

5. ATP:streptomycin 6-phosphotransferase, EC 2.7.1.72
   ATP + Streptomycin <=> ADP + Streptomycin 6-phosphate  (cytosol)
   Genes: 2042035_._3_._peg_._1711 or 2042035_._3_._peg_._1712

Genes: 2042035_._3_._peg_._2045, 2042035_._3_._peg_._2048, 2042035_._3_._peg_._2046, 2042035_._3_._peg_._2047, 2042035_._3_._peg_._1711, 2042035_._3_._peg_._1712, 2042035_._3_._peg_._2044